Water-water cycle in an organism or community that the file does not name (part 20 of 36)
Subsystem of Model Exported from COBRA Toolbox (emilpaulitz/PCM), a genome-scale metabolic model of an organism or community that the file does not name. It holds 859 reactions and 61 genes.

465. photosystem II (PSII_h_EXP_472), EC 1.10.3.9
   2 H2O, water [chloroplast] + 4 H+, proton [chloroplast] + 4 Photon [chloroplast] + 2 Plastoquinone-9 [chloroplast] + 0.00585607 prot_G00178 [chloroplast] + 0.00847227 prot_G00239 [chloroplast] + 0.0043989 prot_G00309 [chloroplast] + 0.00851752 prot_G00338 [chloroplast] + 0.00354605 prot_G00453 [chloroplast] + 0.00411388 prot_G00557 [chloroplast] + 0.0105954 prot_G00719 [chloroplast] + 0.00334461 prot_G00950 [chloroplast] + 0.00721216 prot_G01160 [chloroplast] + 0.0170967 prot_G01575 [chloroplast] + 0.0033811 prot_G01624 [chloroplast] + 0.0118793 prot_G01629 [chloroplast] + 0.0254697 prot_G01688 [chloroplast] + 0.0144323 prot_P56761 [chloroplast] + 0.00342562 prot_P56779 [chloroplast] + 0.00150243 prot_P56781 [chloroplast] + 0.0025454 prot_P56782 [chloroplast] + 0.00239724 prot_P56790 [chloroplast] + 0.00163125 prot_P60129 [chloroplast] + 0.00139477 prot_P61839 [chloroplast] + 0.00161446 prot_P62095 [chloroplast] + 0.00152104 prot_P62100 [chloroplast] + 0.00138054 prot_P62109 [chloroplast] + 0.00172321 prot_P62113 [chloroplast] -> O2, oxygen [chloroplast] + 4 H+, proton [thylakoidLumen] + 2 Plastoquinol-9 [chloroplast]
   Genes: ATZin9_CG10200 and ATZin9_CG10540 and ATZin9_CG10800 and ATZin9_CG11140 and AtCg00070 and AtCg00080 and AtCg00220 and AtCg00270 and AtCg00300 and AtCg00550 and AtCg00560 and AtCg00570 and AtCg00580 and AtCg00690 and AtCg00700 and ATZin9_1G15510 and ATZin9_1G42340 and ATZin9_1G59980 and ATZin9_1G70640 and ATZin9_2G15290 and ATZin9_2G30920 and ATZin9_3G30300 and ATZin9_3G46220 and ATZin9_4G28790

466. photosystem II (PSII_h_EXP_473), EC 1.10.3.9
   2 H2O, water [chloroplast] + 4 H+, proton [chloroplast] + 4 Photon [chloroplast] + 2 Plastoquinone-9 [chloroplast] + 0.00585607 prot_G00178 [chloroplast] + 0.00847227 prot_G00239 [chloroplast] + 0.0043989 prot_G00309 [chloroplast] + 0.00851752 prot_G00338 [chloroplast] + 0.00354605 prot_G00453 [chloroplast] + 0.00411388 prot_G00557 [chloroplast] + 0.0105954 prot_G00719 [chloroplast] + 0.00334461 prot_G00950 [chloroplast] + 0.00721216 prot_G01160 [chloroplast] + 0.0170967 prot_G01575 [chloroplast] + 0.0230915 prot_G01582 [chloroplast] + 0.0118793 prot_G01629 [chloroplast] + 0.0033811 prot_G01680 [chloroplast] + 0.0144323 prot_P56761 [chloroplast] + 0.00342562 prot_P56779 [chloroplast] + 0.00150243 prot_P56781 [chloroplast] + 0.0025454 prot_P56782 [chloroplast] + 0.00239724 prot_P56790 [chloroplast] + 0.00163125 prot_P60129 [chloroplast] + 0.00139477 prot_P61839 [chloroplast] + 0.00161446 prot_P62095 [chloroplast] + 0.00152104 prot_P62100 [chloroplast] + 0.00138054 prot_P62109 [chloroplast] + 0.00172321 prot_P62113 [chloroplast] -> O2, oxygen [chloroplast] + 4 H+, proton [thylakoidLumen] + 2 Plastoquinol-9 [chloroplast]
   Genes: ATZin9_CG10440 and ATZin9_CG10540 and ATZin9_CG10550 and ATZin9_CG11140 and AtCg00070 and AtCg00080 and AtCg00220 and AtCg00270 and AtCg00300 and AtCg00550 and AtCg00560 and AtCg00570 and AtCg00580 and AtCg00690 and AtCg00700 and ATZin9_1G15510 and ATZin9_1G42340 and ATZin9_1G59980 and ATZin9_1G70640 and ATZin9_2G15290 and ATZin9_2G30920 and ATZin9_3G30300 and ATZin9_3G46220 and ATZin9_4G28790

467. photosystem II (PSII_h_EXP_474), EC 1.10.3.9
   2 H2O, water [chloroplast] + 4 H+, proton [chloroplast] + 4 Photon [chloroplast] + 2 Plastoquinone-9 [chloroplast] + 0.00585607 prot_G00178 [chloroplast] + 0.00847227 prot_G00239 [chloroplast] + 0.0043989 prot_G00309 [chloroplast] + 0.00851752 prot_G00338 [chloroplast] + 0.00354605 prot_G00453 [chloroplast] + 0.00411388 prot_G00557 [chloroplast] + 0.0105954 prot_G00719 [chloroplast] + 0.00334461 prot_G00950 [chloroplast] + 0.00721216 prot_G01160 [chloroplast] + 0.0118793 prot_G01639 [chloroplast] + 0.0170967 prot_G01652 [chloroplast] + 0.0033811 prot_G01668 [chloroplast] + 0.0254697 prot_G01688 [chloroplast] + 0.0144323 prot_P56761 [chloroplast] + 0.00342562 prot_P56779 [chloroplast] + 0.00150243 prot_P56781 [chloroplast] + 0.0025454 prot_P56782 [chloroplast] + 0.00239724 prot_P56790 [chloroplast] + 0.00163125 prot_P60129 [chloroplast] + 0.00139477 prot_P61839 [chloroplast] + 0.00161446 prot_P62095 [chloroplast] + 0.00152104 prot_P62100 [chloroplast] + 0.00138054 prot_P62109 [chloroplast] + 0.00172321 prot_P62113 [chloroplast] -> O2, oxygen [chloroplast] + 4 H+, proton [thylakoidLumen] + 2 Plastoquinol-9 [chloroplast]
   Genes: ATZin9_CG10200 and ATZin9_CG10330 and ATZin9_CG10930 and ATZin9_CG11200 and AtCg00070 and AtCg00080 and AtCg00220 and AtCg00270 and AtCg00300 and AtCg00550 and AtCg00560 and AtCg00570 and AtCg00580 and AtCg00690 and AtCg00700 and ATZin9_1G15510 and ATZin9_1G42340 and ATZin9_1G59980 and ATZin9_1G70640 and ATZin9_2G15290 and ATZin9_2G30920 and ATZin9_3G30300 and ATZin9_3G46220 and ATZin9_4G28790

468. photosystem II (PSII_h_EXP_475), EC 1.10.3.9
   2 H2O, water [chloroplast] + 4 H+, proton [chloroplast] + 4 Photon [chloroplast] + 2 Plastoquinone-9 [chloroplast] + 0.00585607 prot_G00178 [chloroplast] + 0.00847227 prot_G00239 [chloroplast] + 0.0043989 prot_G00309 [chloroplast] + 0.00851752 prot_G00338 [chloroplast] + 0.00354605 prot_G00453 [chloroplast] + 0.00411388 prot_G00557 [chloroplast] + 0.0105954 prot_G00719 [chloroplast] + 0.00334461 prot_G00950 [chloroplast] + 0.00721216 prot_G01160 [chloroplast] + 0.0118793 prot_G01639 [chloroplast] + 0.0033811 prot_G01681 [chloroplast] + 0.0254697 prot_G01688 [chloroplast] + 0.0170967 prot_G01689 [chloroplast] + 0.0144323 prot_P56761 [chloroplast] + 0.00342562 prot_P56779 [chloroplast] + 0.00150243 prot_P56781 [chloroplast] + 0.0025454 prot_P56782 [chloroplast] + 0.00239724 prot_P56790 [chloroplast] + 0.00163125 prot_P60129 [chloroplast] + 0.00139477 prot_P61839 [chloroplast] + 0.00161446 prot_P62095 [chloroplast] + 0.00152104 prot_P62100 [chloroplast] + 0.00138054 prot_P62109 [chloroplast] + 0.00172321 prot_P62113 [chloroplast] -> O2, oxygen [chloroplast] + 4 H+, proton [thylakoidLumen] + 2 Plastoquinol-9 [chloroplast]
   Genes: ATZin9_CG10200 and ATZin9_CG10320 and ATZin9_CG10940 and ATZin9_CG11200 and AtCg00070 and AtCg00080 and AtCg00220 and AtCg00270 and AtCg00300 and AtCg00550 and AtCg00560 and AtCg00570 and AtCg00580 and AtCg00690 and AtCg00700 and ATZin9_1G15510 and ATZin9_1G42340 and ATZin9_1G59980 and ATZin9_1G70640 and ATZin9_2G15290 and ATZin9_2G30920 and ATZin9_3G30300 and ATZin9_3G46220 and ATZin9_4G28790

469. photosystem II (PSII_h_EXP_476), EC 1.10.3.9
   2 H2O, water [chloroplast] + 4 H+, proton [chloroplast] + 4 Photon [chloroplast] + 2 Plastoquinone-9 [chloroplast] + 0.00585607 prot_G00178 [chloroplast] + 0.00847227 prot_G00239 [chloroplast] + 0.0043989 prot_G00309 [chloroplast] + 0.00851752 prot_G00338 [chloroplast] + 0.00354605 prot_G00453 [chloroplast] + 0.00411388 prot_G00557 [chloroplast] + 0.0105954 prot_G00719 [chloroplast] + 0.00334461 prot_G00950 [chloroplast] + 0.00721216 prot_G01160 [chloroplast] + 0.0118793 prot_G01629 [chloroplast] + 0.0170967 prot_G01652 [chloroplast] + 0.0033811 prot_G01668 [chloroplast] + 0.0254697 prot_G01688 [chloroplast] + 0.0144323 prot_P56761 [chloroplast] + 0.00342562 prot_P56779 [chloroplast] + 0.00150243 prot_P56781 [chloroplast] + 0.0025454 prot_P56782 [chloroplast] + 0.00239724 prot_P56790 [chloroplast] + 0.00163125 prot_P60129 [chloroplast] + 0.00139477 prot_P61839 [chloroplast] + 0.00161446 prot_P62095 [chloroplast] + 0.00152104 prot_P62100 [chloroplast] + 0.00138054 prot_P62109 [chloroplast] + 0.00172321 prot_P62113 [chloroplast] -> O2, oxygen [chloroplast] + 4 H+, proton [thylakoidLumen] + 2 Plastoquinol-9 [chloroplast]
   Genes: ATZin9_CG10200 and ATZin9_CG10330 and ATZin9_CG10930 and ATZin9_CG11140 and AtCg00070 and AtCg00080 and AtCg00220 and AtCg00270 and AtCg00300 and AtCg00550 and AtCg00560 and AtCg00570 and AtCg00580 and AtCg00690 and AtCg00700 and ATZin9_1G15510 and ATZin9_1G42340 and ATZin9_1G59980 and ATZin9_1G70640 and ATZin9_2G15290 and ATZin9_2G30920 and ATZin9_3G30300 and ATZin9_3G46220 and ATZin9_4G28790

470. photosystem II (PSII_h_EXP_477), EC 1.10.3.9
   2 H2O, water [chloroplast] + 4 H+, proton [chloroplast] + 4 Photon [chloroplast] + 2 Plastoquinone-9 [chloroplast] + 0.00585607 prot_G00178 [chloroplast] + 0.00847227 prot_G00239 [chloroplast] + 0.0043989 prot_G00309 [chloroplast] + 0.00851752 prot_G00338 [chloroplast] + 0.00354605 prot_G00453 [chloroplast] + 0.00411388 prot_G00557 [chloroplast] + 0.0105954 prot_G00719 [chloroplast] + 0.00334461 prot_G00950 [chloroplast] + 0.00721216 prot_G01160 [chloroplast] + 0.0118793 prot_G01629 [chloroplast] + 0.0033811 prot_G01681 [chloroplast] + 0.0254697 prot_G01688 [chloroplast] + 0.0170967 prot_G01689 [chloroplast] + 0.0144323 prot_P56761 [chloroplast] + 0.00342562 prot_P56779 [chloroplast] + 0.00150243 prot_P56781 [chloroplast] + 0.0025454 prot_P56782 [chloroplast] + 0.00239724 prot_P56790 [chloroplast] + 0.00163125 prot_P60129 [chloroplast] + 0.00139477 prot_P61839 [chloroplast] + 0.00161446 prot_P62095 [chloroplast] + 0.00152104 prot_P62100 [chloroplast] + 0.00138054 prot_P62109 [chloroplast] + 0.00172321 prot_P62113 [chloroplast] -> O2, oxygen [chloroplast] + 4 H+, proton [thylakoidLumen] + 2 Plastoquinol-9 [chloroplast]
   Genes: ATZin9_CG10200 and ATZin9_CG10320 and ATZin9_CG10940 and ATZin9_CG11140 and AtCg00070 and AtCg00080 and AtCg00220 and AtCg00270 and AtCg00300 and AtCg00550 and AtCg00560 and AtCg00570 and AtCg00580 and AtCg00690 and AtCg00700 and ATZin9_1G15510 and ATZin9_1G42340 and ATZin9_1G59980 and ATZin9_1G70640 and ATZin9_2G15290 and ATZin9_2G30920 and ATZin9_3G30300 and ATZin9_3G46220 and ATZin9_4G28790

471. photosystem II (PSII_h_EXP_478), EC 1.10.3.9
   2 H2O, water [chloroplast] + 4 H+, proton [chloroplast] + 4 Photon [chloroplast] + 2 Plastoquinone-9 [chloroplast] + 0.00585607 prot_G00178 [chloroplast] + 0.00847227 prot_G00239 [chloroplast] + 0.0043989 prot_G00309 [chloroplast] + 0.00851752 prot_G00338 [chloroplast] + 0.00354605 prot_G00453 [chloroplast] + 0.00411388 prot_G00557 [chloroplast] + 0.0105954 prot_G00719 [chloroplast] + 0.00334461 prot_G00950 [chloroplast] + 0.00721216 prot_G01160 [chloroplast] + 0.0118793 prot_G01639 [chloroplast] + 0.0170967 prot_G01663 [chloroplast] + 0.0033811 prot_G01668 [chloroplast] + 0.0254697 prot_G01688 [chloroplast] + 0.0144323 prot_P56761 [chloroplast] + 0.00342562 prot_P56779 [chloroplast] + 0.00150243 prot_P56781 [chloroplast] + 0.0025454 prot_P56782 [chloroplast] + 0.00239724 prot_P56790 [chloroplast] + 0.00163125 prot_P60129 [chloroplast] + 0.00139477 prot_P61839 [chloroplast] + 0.00161446 prot_P62095 [chloroplast] + 0.00152104 prot_P62100 [chloroplast] + 0.00138054 prot_P62109 [chloroplast] + 0.00172321 prot_P62113 [chloroplast] -> O2, oxygen [chloroplast] + 4 H+, proton [thylakoidLumen] + 2 Plastoquinol-9 [chloroplast]
   Genes: ATZin9_CG10200 and ATZin9_CG10330 and ATZin9_CG10860 and ATZin9_CG11200 and AtCg00070 and AtCg00080 and AtCg00220 and AtCg00270 and AtCg00300 and AtCg00550 and AtCg00560 and AtCg00570 and AtCg00580 and AtCg00690 and AtCg00700 and ATZin9_1G15510 and ATZin9_1G42340 and ATZin9_1G59980 and ATZin9_1G70640 and ATZin9_2G15290 and ATZin9_2G30920 and ATZin9_3G30300 and ATZin9_3G46220 and ATZin9_4G28790

472. photosystem II (PSII_h_EXP_479), EC 1.10.3.9
   2 H2O, water [chloroplast] + 4 H+, proton [chloroplast] + 4 Photon [chloroplast] + 2 Plastoquinone-9 [chloroplast] + 0.00585607 prot_G00178 [chloroplast] + 0.00847227 prot_G00239 [chloroplast] + 0.0043989 prot_G00309 [chloroplast] + 0.00851752 prot_G00338 [chloroplast] + 0.00354605 prot_G00453 [chloroplast] + 0.00411388 prot_G00557 [chloroplast] + 0.0105954 prot_G00719 [chloroplast] + 0.00334461 prot_G00950 [chloroplast] + 0.00721216 prot_G01160 [chloroplast] + 0.0033811 prot_G01628 [chloroplast] + 0.0118793 prot_G01639 [chloroplast] + 0.0254697 prot_G01688 [chloroplast] + 0.0170967 prot_G01689 [chloroplast] + 0.0144323 prot_P56761 [chloroplast] + 0.00342562 prot_P56779 [chloroplast] + 0.00150243 prot_P56781 [chloroplast] + 0.0025454 prot_P56782 [chloroplast] + 0.00239724 prot_P56790 [chloroplast] + 0.00163125 prot_P60129 [chloroplast] + 0.00139477 prot_P61839 [chloroplast] + 0.00161446 prot_P62095 [chloroplast] + 0.00152104 prot_P62100 [chloroplast] + 0.00138054 prot_P62109 [chloroplast] + 0.00172321 prot_P62113 [chloroplast] -> O2, oxygen [chloroplast] + 4 H+, proton [thylakoidLumen] + 2 Plastoquinol-9 [chloroplast]
   Genes: ATZin9_CG10200 and ATZin9_CG10320 and ATZin9_CG10870 and ATZin9_CG11200 and AtCg00070 and AtCg00080 and AtCg00220 and AtCg00270 and AtCg00300 and AtCg00550 and AtCg00560 and AtCg00570 and AtCg00580 and AtCg00690 and AtCg00700 and ATZin9_1G15510 and ATZin9_1G42340 and ATZin9_1G59980 and ATZin9_1G70640 and ATZin9_2G15290 and ATZin9_2G30920 and ATZin9_3G30300 and ATZin9_3G46220 and ATZin9_4G28790

473. photosystem II (PSII_h_EXP_48), EC 1.10.3.9
   2 H2O, water [chloroplast] + 4 H+, proton [chloroplast] + 4 Photon [chloroplast] + 2 Plastoquinone-9 [chloroplast] + 0.00585607 prot_G00178 [chloroplast] + 0.00847227 prot_G00239 [chloroplast] + 0.0043989 prot_G00309 [chloroplast] + 0.00851752 prot_G00338 [chloroplast] + 0.00354605 prot_G00453 [chloroplast] + 0.00411388 prot_G00557 [chloroplast] + 0.00334461 prot_G00950 [chloroplast] + 0.00721216 prot_G01160 [chloroplast] + 0.0106338 prot_G01351 [chloroplast] + 0.0230915 prot_G01582 [chloroplast] + 0.0118793 prot_G01639 [chloroplast] + 0.0170967 prot_G01652 [chloroplast] + 0.0033811 prot_G01668 [chloroplast] + 0.0144323 prot_P56761 [chloroplast] + 0.00342562 prot_P56779 [chloroplast] + 0.00150243 prot_P56781 [chloroplast] + 0.0025454 prot_P56782 [chloroplast] + 0.00239724 prot_P56790 [chloroplast] + 0.00163125 prot_P60129 [chloroplast] + 0.00139477 prot_P61839 [chloroplast] + 0.00161446 prot_P62095 [chloroplast] + 0.00152104 prot_P62100 [chloroplast] + 0.00138054 prot_P62109 [chloroplast] + 0.00172321 prot_P62113 [chloroplast] -> O2, oxygen [chloroplast] + 4 H+, proton [thylakoidLumen] + 2 Plastoquinol-9 [chloroplast]
   Genes: ATZin9_CG10330 and ATZin9_CG10440 and ATZin9_CG10930 and ATZin9_CG11200 and AtCg00070 and AtCg00080 and AtCg00220 and AtCg00270 and AtCg00300 and AtCg00550 and AtCg00560 and AtCg00570 and AtCg00580 and AtCg00690 and AtCg00700 and ATZin9_1G15510 and ATZin9_1G42340 and ATZin9_1G59980 and ATZin9_1G70640 and ATZin9_2G15290 and ATZin9_2G30920 and ATZin9_3G30300 and ATZin9_4G28790 and ATZin9_5G64690

474. photosystem II (PSII_h_EXP_480), EC 1.10.3.9
   2 H2O, water [chloroplast] + 4 H+, proton [chloroplast] + 4 Photon [chloroplast] + 2 Plastoquinone-9 [chloroplast] + 0.00585607 prot_G00178 [chloroplast] + 0.00847227 prot_G00239 [chloroplast] + 0.0043989 prot_G00309 [chloroplast] + 0.00851752 prot_G00338 [chloroplast] + 0.00354605 prot_G00453 [chloroplast] + 0.00411388 prot_G00557 [chloroplast] + 0.0105954 prot_G00719 [chloroplast] + 0.00334461 prot_G00950 [chloroplast] + 0.00721216 prot_G01160 [chloroplast] + 0.0118793 prot_G01629 [chloroplast] + 0.0170967 prot_G01663 [chloroplast] + 0.0033811 prot_G01668 [chloroplast] + 0.0254697 prot_G01688 [chloroplast] + 0.0144323 prot_P56761 [chloroplast] + 0.00342562 prot_P56779 [chloroplast] + 0.00150243 prot_P56781 [chloroplast] + 0.0025454 prot_P56782 [chloroplast] + 0.00239724 prot_P56790 [chloroplast] + 0.00163125 prot_P60129 [chloroplast] + 0.00139477 prot_P61839 [chloroplast] + 0.00161446 prot_P62095 [chloroplast] + 0.00152104 prot_P62100 [chloroplast] + 0.00138054 prot_P62109 [chloroplast] + 0.00172321 prot_P62113 [chloroplast] -> O2, oxygen [chloroplast] + 4 H+, proton [thylakoidLumen] + 2 Plastoquinol-9 [chloroplast]
   Genes: ATZin9_CG10200 and ATZin9_CG10330 and ATZin9_CG10860 and ATZin9_CG11140 and AtCg00070 and AtCg00080 and AtCg00220 and AtCg00270 and AtCg00300 and AtCg00550 and AtCg00560 and AtCg00570 and AtCg00580 and AtCg00690 and AtCg00700 and ATZin9_1G15510 and ATZin9_1G42340 and ATZin9_1G59980 and ATZin9_1G70640 and ATZin9_2G15290 and ATZin9_2G30920 and ATZin9_3G30300 and ATZin9_3G46220 and ATZin9_4G28790

475. photosystem II (PSII_h_EXP_481), EC 1.10.3.9
   2 H2O, water [chloroplast] + 4 H+, proton [chloroplast] + 4 Photon [chloroplast] + 2 Plastoquinone-9 [chloroplast] + 0.00585607 prot_G00178 [chloroplast] + 0.00847227 prot_G00239 [chloroplast] + 0.0043989 prot_G00309 [chloroplast] + 0.00851752 prot_G00338 [chloroplast] + 0.00354605 prot_G00453 [chloroplast] + 0.00411388 prot_G00557 [chloroplast] + 0.0105954 prot_G00719 [chloroplast] + 0.00334461 prot_G00950 [chloroplast] + 0.00721216 prot_G01160 [chloroplast] + 0.0033811 prot_G01628 [chloroplast] + 0.0118793 prot_G01629 [chloroplast] + 0.0254697 prot_G01688 [chloroplast] + 0.0170967 prot_G01689 [chloroplast] + 0.0144323 prot_P56761 [chloroplast] + 0.00342562 prot_P56779 [chloroplast] + 0.00150243 prot_P56781 [chloroplast] + 0.0025454 prot_P56782 [chloroplast] + 0.00239724 prot_P56790 [chloroplast] + 0.00163125 prot_P60129 [chloroplast] + 0.00139477 prot_P61839 [chloroplast] + 0.00161446 prot_P62095 [chloroplast] + 0.00152104 prot_P62100 [chloroplast] + 0.00138054 prot_P62109 [chloroplast] + 0.00172321 prot_P62113 [chloroplast] -> O2, oxygen [chloroplast] + 4 H+, proton [thylakoidLumen] + 2 Plastoquinol-9 [chloroplast]
   Genes: ATZin9_CG10200 and ATZin9_CG10320 and ATZin9_CG10870 and ATZin9_CG11140 and AtCg00070 and AtCg00080 and AtCg00220 and AtCg00270 and AtCg00300 and AtCg00550 and AtCg00560 and AtCg00570 and AtCg00580 and AtCg00690 and AtCg00700 and ATZin9_1G15510 and ATZin9_1G42340 and ATZin9_1G59980 and ATZin9_1G70640 and ATZin9_2G15290 and ATZin9_2G30920 and ATZin9_3G30300 and ATZin9_3G46220 and ATZin9_4G28790

476. photosystem II (PSII_h_EXP_482), EC 1.10.3.9
   2 H2O, water [chloroplast] + 4 H+, proton [chloroplast] + 4 Photon [chloroplast] + 2 Plastoquinone-9 [chloroplast] + 0.00585607 prot_G00178 [chloroplast] + 0.00847227 prot_G00239 [chloroplast] + 0.0043989 prot_G00309 [chloroplast] + 0.00851752 prot_G00338 [chloroplast] + 0.00354605 prot_G00453 [chloroplast] + 0.00411388 prot_G00557 [chloroplast] + 0.0105954 prot_G00719 [chloroplast] + 0.00334461 prot_G00950 [chloroplast] + 0.00721216 prot_G01160 [chloroplast] + 0.0118793 prot_G01639 [chloroplast] + 0.0033811 prot_G01668 [chloroplast] + 0.0170967 prot_G01684 [chloroplast] + 0.0254697 prot_G01688 [chloroplast] + 0.0144323 prot_P56761 [chloroplast] + 0.00342562 prot_P56779 [chloroplast] + 0.00150243 prot_P56781 [chloroplast] + 0.0025454 prot_P56782 [chloroplast] + 0.00239724 prot_P56790 [chloroplast] + 0.00163125 prot_P60129 [chloroplast] + 0.00139477 prot_P61839 [chloroplast] + 0.00161446 prot_P62095 [chloroplast] + 0.00152104 prot_P62100 [chloroplast] + 0.00138054 prot_P62109 [chloroplast] + 0.00172321 prot_P62113 [chloroplast] -> O2, oxygen [chloroplast] + 4 H+, proton [thylakoidLumen] + 2 Plastoquinol-9 [chloroplast]
   Genes: ATZin9_CG10200 and ATZin9_CG10330 and ATZin9_CG10790 and ATZin9_CG11200 and AtCg00070 and AtCg00080 and AtCg00220 and AtCg00270 and AtCg00300 and AtCg00550 and AtCg00560 and AtCg00570 and AtCg00580 and AtCg00690 and AtCg00700 and ATZin9_1G15510 and ATZin9_1G42340 and ATZin9_1G59980 and ATZin9_1G70640 and ATZin9_2G15290 and ATZin9_2G30920 and ATZin9_3G30300 and ATZin9_3G46220 and ATZin9_4G28790

477. photosystem II (PSII_h_EXP_483), EC 1.10.3.9
   2 H2O, water [chloroplast] + 4 H+, proton [chloroplast] + 4 Photon [chloroplast] + 2 Plastoquinone-9 [chloroplast] + 0.00585607 prot_G00178 [chloroplast] + 0.00847227 prot_G00239 [chloroplast] + 0.0043989 prot_G00309 [chloroplast] + 0.00851752 prot_G00338 [chloroplast] + 0.00354605 prot_G00453 [chloroplast] + 0.00411388 prot_G00557 [chloroplast] + 0.0105954 prot_G00719 [chloroplast] + 0.00334461 prot_G00950 [chloroplast] + 0.00721216 prot_G01160 [chloroplast] + 0.0033811 prot_G01624 [chloroplast] + 0.0118793 prot_G01639 [chloroplast] + 0.0254697 prot_G01688 [chloroplast] + 0.0170967 prot_G01689 [chloroplast] + 0.0144323 prot_P56761 [chloroplast] + 0.00342562 prot_P56779 [chloroplast] + 0.00150243 prot_P56781 [chloroplast] + 0.0025454 prot_P56782 [chloroplast] + 0.00239724 prot_P56790 [chloroplast] + 0.00163125 prot_P60129 [chloroplast] + 0.00139477 prot_P61839 [chloroplast] + 0.00161446 prot_P62095 [chloroplast] + 0.00152104 prot_P62100 [chloroplast] + 0.00138054 prot_P62109 [chloroplast] + 0.00172321 prot_P62113 [chloroplast] -> O2, oxygen [chloroplast] + 4 H+, proton [thylakoidLumen] + 2 Plastoquinol-9 [chloroplast]
   Genes: ATZin9_CG10200 and ATZin9_CG10320 and ATZin9_CG10800 and ATZin9_CG11200 and AtCg00070 and AtCg00080 and AtCg00220 and AtCg00270 and AtCg00300 and AtCg00550 and AtCg00560 and AtCg00570 and AtCg00580 and AtCg00690 and AtCg00700 and ATZin9_1G15510 and ATZin9_1G42340 and ATZin9_1G59980 and ATZin9_1G70640 and ATZin9_2G15290 and ATZin9_2G30920 and ATZin9_3G30300 and ATZin9_3G46220 and ATZin9_4G28790

478. photosystem II (PSII_h_EXP_484), EC 1.10.3.9
   2 H2O, water [chloroplast] + 4 H+, proton [chloroplast] + 4 Photon [chloroplast] + 2 Plastoquinone-9 [chloroplast] + 0.00585607 prot_G00178 [chloroplast] + 0.00847227 prot_G00239 [chloroplast] + 0.0043989 prot_G00309 [chloroplast] + 0.00851752 prot_G00338 [chloroplast] + 0.00354605 prot_G00453 [chloroplast] + 0.00411388 prot_G00557 [chloroplast] + 0.0105954 prot_G00719 [chloroplast] + 0.00334461 prot_G00950 [chloroplast] + 0.00721216 prot_G01160 [chloroplast] + 0.0170967 prot_G01575 [chloroplast] + 0.0230915 prot_G01582 [chloroplast] + 0.0118793 prot_G01639 [chloroplast] + 0.0033811 prot_G01668 [chloroplast] + 0.0144323 prot_P56761 [chloroplast] + 0.00342562 prot_P56779 [chloroplast] + 0.00150243 prot_P56781 [chloroplast] + 0.0025454 prot_P56782 [chloroplast] + 0.00239724 prot_P56790 [chloroplast] + 0.00163125 prot_P60129 [chloroplast] + 0.00139477 prot_P61839 [chloroplast] + 0.00161446 prot_P62095 [chloroplast] + 0.00152104 prot_P62100 [chloroplast] + 0.00138054 prot_P62109 [chloroplast] + 0.00172321 prot_P62113 [chloroplast] -> O2, oxygen [chloroplast] + 4 H+, proton [thylakoidLumen] + 2 Plastoquinol-9 [chloroplast]
   Genes: ATZin9_CG10330 and ATZin9_CG10440 and ATZin9_CG10540 and ATZin9_CG11200 and AtCg00070 and AtCg00080 and AtCg00220 and AtCg00270 and AtCg00300 and AtCg00550 and AtCg00560 and AtCg00570 and AtCg00580 and AtCg00690 and AtCg00700 and ATZin9_1G15510 and ATZin9_1G42340 and ATZin9_1G59980 and ATZin9_1G70640 and ATZin9_2G15290 and ATZin9_2G30920 and ATZin9_3G30300 and ATZin9_3G46220 and ATZin9_4G28790

479. photosystem II (PSII_h_EXP_485), EC 1.10.3.9
   2 H2O, water [chloroplast] + 4 H+, proton [chloroplast] + 4 Photon [chloroplast] + 2 Plastoquinone-9 [chloroplast] + 0.00585607 prot_G00178 [chloroplast] + 0.00847227 prot_G00239 [chloroplast] + 0.0043989 prot_G00309 [chloroplast] + 0.00851752 prot_G00338 [chloroplast] + 0.00354605 prot_G00453 [chloroplast] + 0.00411388 prot_G00557 [chloroplast] + 0.0105954 prot_G00719 [chloroplast] + 0.00334461 prot_G00950 [chloroplast] + 0.00721216 prot_G01160 [chloroplast] + 0.0230915 prot_G01582 [chloroplast] + 0.0118793 prot_G01639 [chloroplast] + 0.0033811 prot_G01680 [chloroplast] + 0.0170967 prot_G01689 [chloroplast] + 0.0144323 prot_P56761 [chloroplast] + 0.00342562 prot_P56779 [chloroplast] + 0.00150243 prot_P56781 [chloroplast] + 0.0025454 prot_P56782 [chloroplast] + 0.00239724 prot_P56790 [chloroplast] + 0.00163125 prot_P60129 [chloroplast] + 0.00139477 prot_P61839 [chloroplast] + 0.00161446 prot_P62095 [chloroplast] + 0.00152104 prot_P62100 [chloroplast] + 0.00138054 prot_P62109 [chloroplast] + 0.00172321 prot_P62113 [chloroplast] -> O2, oxygen [chloroplast] + 4 H+, proton [thylakoidLumen] + 2 Plastoquinol-9 [chloroplast]
   Genes: ATZin9_CG10320 and ATZin9_CG10440 and ATZin9_CG10550 and ATZin9_CG11200 and AtCg00070 and AtCg00080 and AtCg00220 and AtCg00270 and AtCg00300 and AtCg00550 and AtCg00560 and AtCg00570 and AtCg00580 and AtCg00690 and AtCg00700 and ATZin9_1G15510 and ATZin9_1G42340 and ATZin9_1G59980 and ATZin9_1G70640 and ATZin9_2G15290 and ATZin9_2G30920 and ATZin9_3G30300 and ATZin9_3G46220 and ATZin9_4G28790

480. photosystem II (PSII_h_EXP_486), EC 1.10.3.9
   2 H2O, water [chloroplast] + 4 H+, proton [chloroplast] + 4 Photon [chloroplast] + 2 Plastoquinone-9 [chloroplast] + 0.00585607 prot_G00178 [chloroplast] + 0.00847227 prot_G00239 [chloroplast] + 0.0043989 prot_G00309 [chloroplast] + 0.00851752 prot_G00338 [chloroplast] + 0.00354605 prot_G00453 [chloroplast] + 0.00411388 prot_G00557 [chloroplast] + 0.0105954 prot_G00719 [chloroplast] + 0.00334461 prot_G00950 [chloroplast] + 0.00721216 prot_G01160 [chloroplast] + 0.0170967 prot_G01575 [chloroplast] + 0.0118793 prot_G01639 [chloroplast] + 0.0033811 prot_G01680 [chloroplast] + 0.0254697 prot_G01688 [chloroplast] + 0.0144323 prot_P56761 [chloroplast] + 0.00342562 prot_P56779 [chloroplast] + 0.00150243 prot_P56781 [chloroplast] + 0.0025454 prot_P56782 [chloroplast] + 0.00239724 prot_P56790 [chloroplast] + 0.00163125 prot_P60129 [chloroplast] + 0.00139477 prot_P61839 [chloroplast] + 0.00161446 prot_P62095 [chloroplast] + 0.00152104 prot_P62100 [chloroplast] + 0.00138054 prot_P62109 [chloroplast] + 0.00172321 prot_P62113 [chloroplast] -> O2, oxygen [chloroplast] + 4 H+, proton [thylakoidLumen] + 2 Plastoquinol-9 [chloroplast]
   Genes: ATZin9_CG10200 and ATZin9_CG10540 and ATZin9_CG10550 and ATZin9_CG11200 and AtCg00070 and AtCg00080 and AtCg00220 and AtCg00270 and AtCg00300 and AtCg00550 and AtCg00560 and AtCg00570 and AtCg00580 and AtCg00690 and AtCg00700 and ATZin9_1G15510 and ATZin9_1G42340 and ATZin9_1G59980 and ATZin9_1G70640 and ATZin9_2G15290 and ATZin9_2G30920 and ATZin9_3G30300 and ATZin9_3G46220 and ATZin9_4G28790

481. photosystem II (PSII_h_EXP_487), EC 1.10.3.9
   2 H2O, water [chloroplast] + 4 H+, proton [chloroplast] + 4 Photon [chloroplast] + 2 Plastoquinone-9 [chloroplast] + 0.00585607 prot_G00178 [chloroplast] + 0.00847227 prot_G00239 [chloroplast] + 0.0043989 prot_G00309 [chloroplast] + 0.00851752 prot_G00338 [chloroplast] + 0.00354605 prot_G00453 [chloroplast] + 0.00411388 prot_G00557 [chloroplast] + 0.0105954 prot_G00719 [chloroplast] + 0.00334461 prot_G00950 [chloroplast] + 0.00721216 prot_G01160 [chloroplast] + 0.0118793 prot_G01629 [chloroplast] + 0.0033811 prot_G01668 [chloroplast] + 0.0170967 prot_G01684 [chloroplast] + 0.0254697 prot_G01688 [chloroplast] + 0.0144323 prot_P56761 [chloroplast] + 0.00342562 prot_P56779 [chloroplast] + 0.00150243 prot_P56781 [chloroplast] + 0.0025454 prot_P56782 [chloroplast] + 0.00239724 prot_P56790 [chloroplast] + 0.00163125 prot_P60129 [chloroplast] + 0.00139477 prot_P61839 [chloroplast] + 0.00161446 prot_P62095 [chloroplast] + 0.00152104 prot_P62100 [chloroplast] + 0.00138054 prot_P62109 [chloroplast] + 0.00172321 prot_P62113 [chloroplast] -> O2, oxygen [chloroplast] + 4 H+, proton [thylakoidLumen] + 2 Plastoquinol-9 [chloroplast]
   Genes: ATZin9_CG10200 and ATZin9_CG10330 and ATZin9_CG10790 and ATZin9_CG11140 and AtCg00070 and AtCg00080 and AtCg00220 and AtCg00270 and AtCg00300 and AtCg00550 and AtCg00560 and AtCg00570 and AtCg00580 and AtCg00690 and AtCg00700 and ATZin9_1G15510 and ATZin9_1G42340 and ATZin9_1G59980 and ATZin9_1G70640 and ATZin9_2G15290 and ATZin9_2G30920 and ATZin9_3G30300 and ATZin9_3G46220 and ATZin9_4G28790

482. photosystem II (PSII_h_EXP_488), EC 1.10.3.9
   2 H2O, water [chloroplast] + 4 H+, proton [chloroplast] + 4 Photon [chloroplast] + 2 Plastoquinone-9 [chloroplast] + 0.00585607 prot_G00178 [chloroplast] + 0.00847227 prot_G00239 [chloroplast] + 0.0043989 prot_G00309 [chloroplast] + 0.00851752 prot_G00338 [chloroplast] + 0.00354605 prot_G00453 [chloroplast] + 0.00411388 prot_G00557 [chloroplast] + 0.0105954 prot_G00719 [chloroplast] + 0.00334461 prot_G00950 [chloroplast] + 0.00721216 prot_G01160 [chloroplast] + 0.0033811 prot_G01624 [chloroplast] + 0.0118793 prot_G01629 [chloroplast] + 0.0254697 prot_G01688 [chloroplast] + 0.0170967 prot_G01689 [chloroplast] + 0.0144323 prot_P56761 [chloroplast] + 0.00342562 prot_P56779 [chloroplast] + 0.00150243 prot_P56781 [chloroplast] + 0.0025454 prot_P56782 [chloroplast] + 0.00239724 prot_P56790 [chloroplast] + 0.00163125 prot_P60129 [chloroplast] + 0.00139477 prot_P61839 [chloroplast] + 0.00161446 prot_P62095 [chloroplast] + 0.00152104 prot_P62100 [chloroplast] + 0.00138054 prot_P62109 [chloroplast] + 0.00172321 prot_P62113 [chloroplast] -> O2, oxygen [chloroplast] + 4 H+, proton [thylakoidLumen] + 2 Plastoquinol-9 [chloroplast]
   Genes: ATZin9_CG10200 and ATZin9_CG10320 and ATZin9_CG10800 and ATZin9_CG11140 and AtCg00070 and AtCg00080 and AtCg00220 and AtCg00270 and AtCg00300 and AtCg00550 and AtCg00560 and AtCg00570 and AtCg00580 and AtCg00690 and AtCg00700 and ATZin9_1G15510 and ATZin9_1G42340 and ATZin9_1G59980 and ATZin9_1G70640 and ATZin9_2G15290 and ATZin9_2G30920 and ATZin9_3G30300 and ATZin9_3G46220 and ATZin9_4G28790

483. photosystem II (PSII_h_EXP_489), EC 1.10.3.9
   2 H2O, water [chloroplast] + 4 H+, proton [chloroplast] + 4 Photon [chloroplast] + 2 Plastoquinone-9 [chloroplast] + 0.00585607 prot_G00178 [chloroplast] + 0.00847227 prot_G00239 [chloroplast] + 0.0043989 prot_G00309 [chloroplast] + 0.00851752 prot_G00338 [chloroplast] + 0.00354605 prot_G00453 [chloroplast] + 0.00411388 prot_G00557 [chloroplast] + 0.0105954 prot_G00719 [chloroplast] + 0.00334461 prot_G00950 [chloroplast] + 0.00721216 prot_G01160 [chloroplast] + 0.0170967 prot_G01575 [chloroplast] + 0.0230915 prot_G01582 [chloroplast] + 0.0118793 prot_G01629 [chloroplast] + 0.0033811 prot_G01668 [chloroplast] + 0.0144323 prot_P56761 [chloroplast] + 0.00342562 prot_P56779 [chloroplast] + 0.00150243 prot_P56781 [chloroplast] + 0.0025454 prot_P56782 [chloroplast] + 0.00239724 prot_P56790 [chloroplast] + 0.00163125 prot_P60129 [chloroplast] + 0.00139477 prot_P61839 [chloroplast] + 0.00161446 prot_P62095 [chloroplast] + 0.00152104 prot_P62100 [chloroplast] + 0.00138054 prot_P62109 [chloroplast] + 0.00172321 prot_P62113 [chloroplast] -> O2, oxygen [chloroplast] + 4 H+, proton [thylakoidLumen] + 2 Plastoquinol-9 [chloroplast]
   Genes: ATZin9_CG10330 and ATZin9_CG10440 and ATZin9_CG10540 and ATZin9_CG11140 and AtCg00070 and AtCg00080 and AtCg00220 and AtCg00270 and AtCg00300 and AtCg00550 and AtCg00560 and AtCg00570 and AtCg00580 and AtCg00690 and AtCg00700 and ATZin9_1G15510 and ATZin9_1G42340 and ATZin9_1G59980 and ATZin9_1G70640 and ATZin9_2G15290 and ATZin9_2G30920 and ATZin9_3G30300 and ATZin9_3G46220 and ATZin9_4G28790

484. photosystem II (PSII_h_EXP_49), EC 1.10.3.9
   2 H2O, water [chloroplast] + 4 H+, proton [chloroplast] + 4 Photon [chloroplast] + 2 Plastoquinone-9 [chloroplast] + 0.00585607 prot_G00178 [chloroplast] + 0.00847227 prot_G00239 [chloroplast] + 0.0043989 prot_G00309 [chloroplast] + 0.00851752 prot_G00338 [chloroplast] + 0.00354605 prot_G00453 [chloroplast] + 0.00411388 prot_G00557 [chloroplast] + 0.00334461 prot_G00950 [chloroplast] + 0.00721216 prot_G01160 [chloroplast] + 0.0106338 prot_G01351 [chloroplast] + 0.0230915 prot_G01582 [chloroplast] + 0.0118793 prot_G01639 [chloroplast] + 0.0033811 prot_G01681 [chloroplast] + 0.0170967 prot_G01689 [chloroplast] + 0.0144323 prot_P56761 [chloroplast] + 0.00342562 prot_P56779 [chloroplast] + 0.00150243 prot_P56781 [chloroplast] + 0.0025454 prot_P56782 [chloroplast] + 0.00239724 prot_P56790 [chloroplast] + 0.00163125 prot_P60129 [chloroplast] + 0.00139477 prot_P61839 [chloroplast] + 0.00161446 prot_P62095 [chloroplast] + 0.00152104 prot_P62100 [chloroplast] + 0.00138054 prot_P62109 [chloroplast] + 0.00172321 prot_P62113 [chloroplast] -> O2, oxygen [chloroplast] + 4 H+, proton [thylakoidLumen] + 2 Plastoquinol-9 [chloroplast]
   Genes: ATZin9_CG10320 and ATZin9_CG10440 and ATZin9_CG10940 and ATZin9_CG11200 and AtCg00070 and AtCg00080 and AtCg00220 and AtCg00270 and AtCg00300 and AtCg00550 and AtCg00560 and AtCg00570 and AtCg00580 and AtCg00690 and AtCg00700 and ATZin9_1G15510 and ATZin9_1G42340 and ATZin9_1G59980 and ATZin9_1G70640 and ATZin9_2G15290 and ATZin9_2G30920 and ATZin9_3G30300 and ATZin9_4G28790 and ATZin9_5G64690

485. photosystem II (PSII_h_EXP_490), EC 1.10.3.9
   2 H2O, water [chloroplast] + 4 H+, proton [chloroplast] + 4 Photon [chloroplast] + 2 Plastoquinone-9 [chloroplast] + 0.00585607 prot_G00178 [chloroplast] + 0.00847227 prot_G00239 [chloroplast] + 0.0043989 prot_G00309 [chloroplast] + 0.00851752 prot_G00338 [chloroplast] + 0.00354605 prot_G00453 [chloroplast] + 0.00411388 prot_G00557 [chloroplast] + 0.0105954 prot_G00719 [chloroplast] + 0.00334461 prot_G00950 [chloroplast] + 0.00721216 prot_G01160 [chloroplast] + 0.0230915 prot_G01582 [chloroplast] + 0.0118793 prot_G01629 [chloroplast] + 0.0033811 prot_G01680 [chloroplast] + 0.0170967 prot_G01689 [chloroplast] + 0.0144323 prot_P56761 [chloroplast] + 0.00342562 prot_P56779 [chloroplast] + 0.00150243 prot_P56781 [chloroplast] + 0.0025454 prot_P56782 [chloroplast] + 0.00239724 prot_P56790 [chloroplast] + 0.00163125 prot_P60129 [chloroplast] + 0.00139477 prot_P61839 [chloroplast] + 0.00161446 prot_P62095 [chloroplast] + 0.00152104 prot_P62100 [chloroplast] + 0.00138054 prot_P62109 [chloroplast] + 0.00172321 prot_P62113 [chloroplast] -> O2, oxygen [chloroplast] + 4 H+, proton [thylakoidLumen] + 2 Plastoquinol-9 [chloroplast]
   Genes: ATZin9_CG10320 and ATZin9_CG10440 and ATZin9_CG10550 and ATZin9_CG11140 and AtCg00070 and AtCg00080 and AtCg00220 and AtCg00270 and AtCg00300 and AtCg00550 and AtCg00560 and AtCg00570 and AtCg00580 and AtCg00690 and AtCg00700 and ATZin9_1G15510 and ATZin9_1G42340 and ATZin9_1G59980 and ATZin9_1G70640 and ATZin9_2G15290 and ATZin9_2G30920 and ATZin9_3G30300 and ATZin9_3G46220 and ATZin9_4G28790

486. photosystem II (PSII_h_EXP_491), EC 1.10.3.9
   2 H2O, water [chloroplast] + 4 H+, proton [chloroplast] + 4 Photon [chloroplast] + 2 Plastoquinone-9 [chloroplast] + 0.00585607 prot_G00178 [chloroplast] + 0.00847227 prot_G00239 [chloroplast] + 0.0043989 prot_G00309 [chloroplast] + 0.00851752 prot_G00338 [chloroplast] + 0.00354605 prot_G00453 [chloroplast] + 0.00411388 prot_G00557 [chloroplast] + 0.0105954 prot_G00719 [chloroplast] + 0.00334461 prot_G00950 [chloroplast] + 0.00721216 prot_G01160 [chloroplast] + 0.0230915 prot_G01582 [chloroplast] + 0.0118793 prot_G01598 [chloroplast] + 0.0170967 prot_G01652 [chloroplast] + 0.0033811 prot_G01681 [chloroplast] + 0.0144323 prot_P56761 [chloroplast] + 0.00342562 prot_P56779 [chloroplast] + 0.00150243 prot_P56781 [chloroplast] + 0.0025454 prot_P56782 [chloroplast] + 0.00239724 prot_P56790 [chloroplast] + 0.00163125 prot_P60129 [chloroplast] + 0.00139477 prot_P61839 [chloroplast] + 0.00161446 prot_P62095 [chloroplast] + 0.00152104 prot_P62100 [chloroplast] + 0.00138054 prot_P62109 [chloroplast] + 0.00172321 prot_P62113 [chloroplast] -> O2, oxygen [chloroplast] + 4 H+, proton [thylakoidLumen] + 2 Plastoquinol-9 [chloroplast]
   Genes: ATZin9_CG10140 and ATZin9_CG10440 and ATZin9_CG10930 and ATZin9_CG10940 and AtCg00070 and AtCg00080 and AtCg00220 and AtCg00270 and AtCg00300 and AtCg00550 and AtCg00560 and AtCg00570 and AtCg00580 and AtCg00690 and AtCg00700 and ATZin9_1G15510 and ATZin9_1G42340 and ATZin9_1G59980 and ATZin9_1G70640 and ATZin9_2G15290 and ATZin9_2G30920 and ATZin9_3G30300 and ATZin9_3G46220 and ATZin9_4G28790

487. photosystem II (PSII_h_EXP_492), EC 1.10.3.9
   2 H2O, water [chloroplast] + 4 H+, proton [chloroplast] + 4 Photon [chloroplast] + 2 Plastoquinone-9 [chloroplast] + 0.00585607 prot_G00178 [chloroplast] + 0.00847227 prot_G00239 [chloroplast] + 0.0043989 prot_G00309 [chloroplast] + 0.00851752 prot_G00338 [chloroplast] + 0.00354605 prot_G00453 [chloroplast] + 0.00411388 prot_G00557 [chloroplast] + 0.0105954 prot_G00719 [chloroplast] + 0.00334461 prot_G00950 [chloroplast] + 0.00721216 prot_G01160 [chloroplast] + 0.0170967 prot_G01575 [chloroplast] + 0.0118793 prot_G01629 [chloroplast] + 0.0033811 prot_G01680 [chloroplast] + 0.0254697 prot_G01688 [chloroplast] + 0.0144323 prot_P56761 [chloroplast] + 0.00342562 prot_P56779 [chloroplast] + 0.00150243 prot_P56781 [chloroplast] + 0.0025454 prot_P56782 [chloroplast] + 0.00239724 prot_P56790 [chloroplast] + 0.00163125 prot_P60129 [chloroplast] + 0.00139477 prot_P61839 [chloroplast] + 0.00161446 prot_P62095 [chloroplast] + 0.00152104 prot_P62100 [chloroplast] + 0.00138054 prot_P62109 [chloroplast] + 0.00172321 prot_P62113 [chloroplast] -> O2, oxygen [chloroplast] + 4 H+, proton [thylakoidLumen] + 2 Plastoquinol-9 [chloroplast]
   Genes: ATZin9_CG10200 and ATZin9_CG10540 and ATZin9_CG10550 and ATZin9_CG11140 and AtCg00070 and AtCg00080 and AtCg00220 and AtCg00270 and AtCg00300 and AtCg00550 and AtCg00560 and AtCg00570 and AtCg00580 and AtCg00690 and AtCg00700 and ATZin9_1G15510 and ATZin9_1G42340 and ATZin9_1G59980 and ATZin9_1G70640 and ATZin9_2G15290 and ATZin9_2G30920 and ATZin9_3G30300 and ATZin9_3G46220 and ATZin9_4G28790